Lactobacillus paracasei strain DmW_181 (Tjmoutinho/Lactobacillus): Starch and sucrose metabolism
Organism: Lacticaseibacillus paracasei
11 reactions and 17 genes.
The model file names no subsystems; reactions are grouped by the subsystem or pathway that their identifiers have in BiGG, VMH, KEGG or MetaCyc, so a group may be only a fragment of its pathway.

1. ATP:alpha-D-glucose-1-phosphate adenylyltransferase (rxn00695_c), EC 2.7.7.27
   ATP + Glucose-1-phosphate <-> PPi + ADPglucose  (cytosol)
   Genes: 1597__SBML_DOTpSBML_DOT__peg_._2711 and 1597__SBML_DOTpSBML_DOT__peg_._2712

2. alpha,alpha-Trehalose:orthophosphate beta-D-glucosyltransferase (rxn01966_c), EC 2.4.1.64
   Phosphate + TRHL <-> D-Glucose + beta-D-Glucose 1-phosphate  (cytosol)
   Genes: 1597__SBML_DOTpSBML_DOT__peg_._2791

3. Maltose:phosphate 1-beta-D-glucosyltransferase (rxn01132_c), EC 2.4.1.8
   Phosphate + Maltose <-> D-Glucose + beta-D-Glucose 1-phosphate  (cytosol)
   Genes: 1597__SBML_DOTpSBML_DOT__peg_._2791

4. alpha,alpha-Trehalose-6-phosphate phosphoglucohydrolase (rxn00606_c), EC 3.2.1.122, 3.2.1.93
   H2O + Trehalose 6-phosphate <-> D-Glucose + D-glucose-6-phosphate  (cytosol)
   Genes: 1597__SBML_DOTpSBML_DOT__peg_._333 or 1597__SBML_DOTpSBML_DOT__peg_._479

5. Maltodextrin glucosidase (maltotriose) (rxn05746_c), EC 2.4.1.8, 3.2.1.20
   H2O + Amylotriose <-> D-Glucose + Maltose  (cytosol)
   Genes: 1597__SBML_DOTpSBML_DOT__peg_._2086 or 1597__SBML_DOTpSBML_DOT__peg_._2789

6. maltose glucohydrolase (rxn00022_c), EC 3.2.1.20
   H2O + Maltose -> 2 D-Glucose  (cytosol)
   Genes: (1597__SBML_DOTpSBML_DOT__peg_._2086 or 1597__SBML_DOTpSBML_DOT__peg_._2789) or 1597__SBML_DOTpSBML_DOT__peg_._481 or 1597__SBML_DOTpSBML_DOT__peg_._2074

7. beta-D-Glucose 1-phosphate 1,6-phosphomutase (rxn01967_c), EC 5.4.2.6
   beta-D-Glucose 1-phosphate <-> beta-D-Glucose 6-phosphate  (cytosol)
   Genes: (1597__SBML_DOTpSBML_DOT__peg_._2792 or 1597__SBML_DOTpSBML_DOT__peg_._385) or (1597__SBML_DOTpSBML_DOT__peg_._2792 or 1597__SBML_DOTpSBML_DOT__peg_._385)

8. cellobiose glucohydrolase (rxn00020_c), EC 3.2.1.21
   H2O + CELB -> 2 beta-D-Glucose  (cytosol)
   Genes: 1597__SBML_DOTpSBML_DOT__peg_._2071 or 1597__SBML_DOTpSBML_DOT__peg_._2526 or 1597__SBML_DOTpSBML_DOT__peg_._440

9. 3-phospho-D-glyceroyl-phosphate:alpha-D-glucose-1-phosphate 6-phosphotransferase (rxn01215_c), EC 2.7.1.106
   H+ + Glucose-1-phosphate + 1,3-Bisphospho-D-glycerate <-> 3-Phosphoglycerate + alpha-D-glucose-1,6-biphosphate  (cytosol)
   Genes: 1597__SBML_DOTpSBML_DOT__peg_._993

10. Maltose-6'-phosphate 6-phosphoglucohydrolase (rxn00607_c), EC 3.2.1.122
   H2O + maltose-6-phosphate -> D-Glucose + D-glucose-6-phosphate  (cytosol)
   Genes: 1597__SBML_DOTpSBML_DOT__peg_._2113 or 1597__SBML_DOTpSBML_DOT__peg_._391

11. cellobiose glucohydrolase (rxn00222_c), EC 3.2.1.21, 3.2.1.74
   H2O + CELB -> 2 D-Glucose  (cytosol)
   Genes: 1597__SBML_DOTpSBML_DOT__peg_._2071 or 1597__SBML_DOTpSBML_DOT__peg_._2526 or 1597__SBML_DOTpSBML_DOT__peg_._440